Hexuronide and Hexuronate Degradation (SMP0429508)

Organism: Desulfovibrio sp. 3_1_syn3
Category: Metabolite Pathway / Metabolic
Propagated by homology from SMP0000854

Summary:
Beta-D-glucuronosides, D-glucuronate and D-fructuronate can be used as a source of carbon for E.coli. They are imported into E.coli's periplasmic space by membrane-associated protein (UidC/gusC), and are further imported into cytoplasm by hydrogen symporter. Beta-glucuronides undergoes hydrolysis by beta-D-glucuronidase to form D-glucuronate. D-glucuronate is isomerized by D-glucuronate isomerase to form D-fructuronate. D-fructuronate is further reduced to D-mannonate by D-mannonate oxidoreductase. D-mannonate dehydratase dehydrated to yield 2-dehydro-3-deoxy-D-gluconate. At this point, a common enzyme, 2-keto-3-deoxygluconokinase, phosphorylates 2-dehydro-3-deoxy-D-gluconate to yield 2-dehydro-3-deoxy-D-gluconate-6-phosphate. This product is then process by KHG/KDPG aldolase which in turn produces D-Glyceraldehyde 3-phosphate and Pyruvic Acid which then go into their respective sub pathways: glycolysis and pyruvate dehydrogenase. The pathway can also start from 3 other points: a hydrogen ion symporter (gluconate/fructuronate transporter GntP) of D-fructuronate, a hydrogen ion symporter (Hexuronate transporter) of aldehydo-D-galacturonate that spontaneously turns into D-tagaturonate. This compound can also be obtained by the reaction of aldehydo-L-galactonate with a NAD dependent l-galactonate oxidoreductase resulting in the release of NADH, hydrogen ion. Tagaturonate then undergoes an NADH-dependent reduction to D-altronate through an altronate oxidoreductase. D-altronate undergoes dehydration to yield 2-dehydro-3-deoxy-D-gluconate, the third and last point where the reaction can start from a hydrogen symporter of a 2-dehydro-3-deoy-D-gluconate.